AGORA2 Clostridium sp ASF356: Glycerophospholipid metabolism
Organism: Clostridium sp ASF356
130 reactions and 11 genes.

1. 14-methyl-hexa-decanoyl-ACP[acyl-carrier-protein] transferase (AIHPDCOATA), EC 2.3.1.180
   14-methyl-hexa-decanoyl-ACP + CoA ⇌ acyl carrier protein + fa12coa,Anteiso-C17:0 CoA Anteisoheptadecanoyl-CoA  (cytosol)
   Genes: C820_RS02330

2. 2-methylbutanoyl-CoA[acyl-carrier-protein] transferase (2MBCOATA), EC 2.3.1.180
   2-methylbutanoyl-CoA(4-) + acyl carrier protein ⇌ 2-methylbutanoyl-ACP,2-methylbutyryl-ACP + CoA  (cytosol)
   Genes: C820_RS02330

3. 12-methyl-tetra-decanoyl-ACP[acyl-carrier-protein] transferase (AIPDCOATA), EC 2.3.1.180
   12-methyl-tetra-decanoyl-ACP + CoA ⇌ acyl carrier protein + fa4coa,Anteiso-C15:0 CoA Anteisopentadecanoyl-CoA  (cytosol)
   Genes: C820_RS02330

4. 2-methylpropionyl-CoA[acyl-carrier-protein] transferase (IBCOATA), EC 2.3.1.180
   acyl carrier protein + isobutyryl-CoA(4-) ⇌ 2-methylpropionyl-ACP,isobutyryl-ACP + CoA  (cytosol)
   Genes: C820_RS02330

5. 14-methyl-pentadecanoyl-ACP[acyl-carrier-protein] transferase (IHDCOATA), EC 2.3.1.180
   14-methyl-pentadecanoyl-ACP + CoA ⇌ acyl carrier protein + fa6coa,Iso-C16:0 CoA Isohexadecanoyl-CoA  (cytosol)
   Genes: C820_RS02330

6. 15-methyl-hexa-decanoyl-ACP[acyl-carrier-protein] transferase (IHPDCOATA), EC 2.3.1.180
   15-methyl-hexa-decanoyl-ACP + CoA ⇌ acyl carrier protein + fa11coa, Iso-C17:0 CoA Isoheptadecanoyl-CoA  (cytosol)
   Genes: C820_RS02330

7. 13-methyl-tetra-decanoyl-ACP[acyl-carrier-protein] transferase (IPDCOATA), EC 2.3.1.180
   13-methyl-tetra-decanoyl-ACP + CoA ⇌ acyl carrier protein + fa3coa,Iso-C15:0 CoA Isopentadecanoyl-CoA  (cytosol)
   Genes: C820_RS02330

8. 12-methyl-tridecanoyl-ACP[acyl-carrier-protein] transferase (ITDCOATA), EC 2.3.1.180
   12-methyl-tridecanoyl-ACP + CoA ⇌ acyl carrier protein + fa1coa,Iso-C14:0 CoA Isotetradecanoyl-CoA  (cytosol)
   Genes: C820_RS02330

9. 3-methylbutanoyl-CoA[acyl-carrier-protein] transferase (IVCOATA), EC 2.3.1.180
   acyl carrier protein + Isovaleryl-CoA ⇌ 3-methylbutanoyl-ACP,isovaleryl-ACP + CoA  (cytosol)
   Genes: C820_RS02330

10. hexadecanoyl-ACP[acyl-carrier-protein] transferase (PMTCOATA), EC 2.3.1.180
   CoA + Palmitoyl-ACP (n-C16:0ACP) ⇌ acyl carrier protein + Palmitoyl-CoA (n-C16:0CoA)  (cytosol)
   Genes: C820_RS02330

11. stearyl-ACP[acyl-carrier-protein] transferase (STCOATA), EC 2.3.1.180
   CoA + Octadecanoyl-ACP (n-C18:0ACP) ⇌ acyl carrier protein + Stearoyl-CoA (n-C18:0CoA)  (cytosol)
   Genes: C820_RS02330

12. tetradecanoyl-ACP[acyl-carrier-protein] transferase (TDCOATA), EC 2.3.1.180
   CoA + Myristoyl-ACP (n-C14:0ACP) ⇌ acyl carrier protein + Tetradecanoyl-CoA (n-C14:0CoA)  (cytosol)
   Genes: C820_RS02330

13. myristoyl-1-acylglycerol-3-phosphate O-acyltransferase (ACOAAGPAT140), EC 2.3.1.51
   1-tetradecanoyl-sn-glycerol 3-phosphate + Tetradecanoyl-CoA (n-C14:0CoA) → CoA + 1,2-ditetradecanoyl-sn-glycerol 3-phosphate  (cytosol)
   Genes: C820_RS07870 or C820_RS04720

14. CDP-diacylglycerol synthetase (n-C14:0) (DASYN140), EC 2.7.7.41
   CTP + H+ + 1,2-ditetradecanoyl-sn-glycerol 3-phosphate → CDP-1,2-ditetradecanoylglycerol + Diphosphate  (cytosol)
   Genes: C820_RS00950

15. Phosphatidylglycerol synthase (n-C14:0) (PGSA140), EC 2.7.8.5
   CDP-1,2-ditetradecanoylglycerol + Glycerol 3-phosphate → CMP + H+ + Phosphatidylglycerophosphate (ditetradecanoyl, n-C14:0)  (cytosol)
   Genes: C820_RS06390

16. stearoyl-1-acylglycerol-3-phosphate O-acyltransferase (ACOAAGPAT180), EC 2.3.1.51
   1-octadecanoyl-sn-glycerol 3-phosphate + Stearoyl-CoA (n-C18:0CoA) → CoA + 1,2-dioctadecanoyl-sn-glycerol 3-phosphate  (cytosol)
   Genes: C820_RS07870 or C820_RS04720

17. CDP-diacylglycerol synthetase (n-C18:0) (DASYN180), EC 2.7.7.41
   CTP + H+ + 1,2-dioctadecanoyl-sn-glycerol 3-phosphate → CDP-1,2-dioctadecanoylglycerol + Diphosphate  (cytosol)
   Genes: C820_RS00950

18. Phosphatidylglycerol synthase (n-C18:0) (PGSA180), EC 2.7.8.5
   CDP-1,2-dioctadecanoylglycerol + Glycerol 3-phosphate → CMP + H+ + Phosphatidylglycerophosphate (dioctadecanoyl, n-C18:0)  (cytosol)
   Genes: C820_RS06390

19. phosphatidylglycerol phosphate phosphatase (n-C18:0) (PGPP180), EC 3.1.3.27
   H2O + Phosphatidylglycerophosphate (dioctadecanoyl, n-C18:0) → Phosphatidylglycerol (dioctadecanoyl, n-C18:0) + phosphate  (cytosol)

20. stearoyl-cardiolipin synthase (CLPNS180), EC 2.7.8.-
   2 Phosphatidylglycerol (dioctadecanoyl, n-C18:0) ⇌ cardiolipin (tetraoctadecanoyl, n-C18:0) + Glycerol  (cytosol)
   Genes: C820_RS11400

21. myristoyl-cardiolipin synthase (CLPNS140), EC 2.7.8.-
   2 Phosphatidylglycerol (ditetradecanoyl, n-C14:0) ⇌ cardiolipin (tetratetradecanoyl, n-C14:0) + Glycerol  (cytosol)
   Genes: C820_RS11400

22. palmitoyl-cardiolipin synthase (CLPNS160), EC 2.7.8.-
   2 Phosphatidylglycerol (dihexadecanoyl, n-C16:0) ⇌ cardiolipin (tetrahexadecanoyl, n-C16:0) + Glycerol  (cytosol)
   Genes: C820_RS11400

23. anteisopentadecanoyl-cardiolipin synthase (CLPNSAI15), EC 2.7.8.-
   2 Phosphatidylglycerol (12-methyl-tetradecanoyl, anteiso-C15) ⇌ cardiolipin (12-methyl-tetradecanoyl, anteiso-C15) + Glycerol  (cytosol)
   Genes: C820_RS11400

24. anteisoheptadecanoyl-cardiolipin synthase (CLPNSAI17), EC 2.7.8.-
   2 Phosphatidylglycerol (14-methyl-hexadecanoyl, anteiso-C17) ⇌ cardiolipin (14-methyl-hexadecanoyl, anteiso-C17) + Glycerol  (cytosol)
   Genes: C820_RS11400

25. isotetradecanoyl-cardiolipin synthase (CLPNSI14), EC 2.7.8.-
   2 Phosphatidylglycerol (12-methyltridecanoyl, iso-C14) ⇌ cardiolipin (12-methyl-tridecanoyl, iso-C14) + Glycerol  (cytosol)
   Genes: C820_RS11400

26. isopentadecanoyl-cardiolipin synthase (CLPNSI15), EC 2.7.8.-
   2 Phosphatidylglycerol (13-methyltetradecanoyl, iso-C15) ⇌ cardiolipin (13-methyl-tetradecanoyl, iso-C15) + Glycerol  (cytosol)
   Genes: C820_RS11400

27. isohexadecanoyl-cardiolipin synthase (CLPNSI16), EC 2.7.8.-
   2 Phosphatidylglycerol (14-methylpentadecanoyl, iso-C16) ⇌ cardiolipin (14-methyl-pentadecanoyl, iso-C16) + Glycerol  (cytosol)
   Genes: C820_RS11400

28. isoheptadecanoyl-cardiolipin synthase (CLPNSI17), EC 2.7.8.-
   2 Phosphatidylglycerol (15-methyl-hexadecanoyl, iso-C17) ⇌ cardiolipin (15-methyl-hexadecanoyl, iso-C17) + Glycerol  (cytosol)
   Genes: C820_RS11400

29. Phosphatidylserine syntase (n-C18:0) (PSSA180), EC 2.7.8.8
   CDP-1,2-dioctadecanoylglycerol + L-serine → CMP + H+ + phosphatidylserine (dioctadecanoyl, n-C18:0)  (cytosol)

30. Phosphatidylserine decarboxylase (n-C18:0) (PSD180), EC 4.1.1.65
   H+ + phosphatidylserine (dioctadecanoyl, n-C18:0) → CO2 + phosphatidylethanolamine (dioctadecanoyl, n-C18:0)  (cytosol)

31. palmitoyl-1-acylglycerol-3-phosphate O-acyltransferase (ACOAAGPAT160), EC 2.3.1.51
   1-hexadecanoyl-sn-glycerol 3-phosphate + Palmitoyl-CoA (n-C16:0CoA) → CoA + 1,2-dihexadecanoyl-sn-glycerol 3-phosphate  (cytosol)
   Genes: C820_RS07870 or C820_RS04720

32. CDP-diacylglycerol synthetase (n-C16:0) (DASYN160), EC 2.7.7.41
   CTP + H+ + 1,2-dihexadecanoyl-sn-glycerol 3-phosphate → CDP-1,2-dihexadecanoylglycerol + Diphosphate  (cytosol)
   Genes: C820_RS00950

33. Phosphatidylglycerol synthase (n-C16:0) (PGSA160), EC 2.7.8.5
   CDP-1,2-dihexadecanoylglycerol + Glycerol 3-phosphate → CMP + H+ + Phosphatidylglycerophosphate (dihexadecanoyl, n-C16:0)  (cytosol)
   Genes: C820_RS06390

34. isotetradecanoyl-1-acylglycerol-3-phosphate O-acyltransferase (ACOAAGPATI14), EC 2.3.1.51
   1-isotetradecanoyl-sn-glycerol 3-phosphate (12-methyl-tridecanoyl, iso-C14) + fa1coa,Iso-C14:0 CoA Isotetradecanoyl-CoA → CoA + H+ + 1,2-diisotetradecanoyl-sn-glycerol 3-phosphate (12-methyl-tridecanoyl, iso-C14)  (cytosol)
   Genes: C820_RS04720 or C820_RS07870

35. isotetradecanoyl-phosphatidate cytidylyltransferase (DASYNI14), EC 2.7.7.41
   CTP + H+ + 1,2-diisotetradecanoyl-sn-glycerol 3-phosphate (12-methyl-tridecanoyl, iso-C14) → CDP-1,2-diisotetradecanoylglycerol (12-methyl-tridecanoyl, iso-C14) + Diphosphate  (cytosol)
   Genes: C820_RS00950

36. isotetradecanoyl-CDPdiacylglycerolsn-glycerol-3-phosphate 3-phosphatidyltransferase (PGSAI14), EC 2.7.8.5
   CDP-1,2-diisotetradecanoylglycerol (12-methyl-tridecanoyl, iso-C14) + Glycerol 3-phosphate → CMP + H+ + Phosphatidylglycerophosphate (12-methyltridecanoyl, iso-C14)  (cytosol)
   Genes: C820_RS06390

37. isotetradecanoyl-glycerol-3-phosphate O-acyltransferase (G3PATI14), EC 2.3.1.15
   Glycerol 3-phosphate + H+ + fa1coa,Iso-C14:0 CoA Isotetradecanoyl-CoA → 1-isotetradecanoyl-sn-glycerol 3-phosphate (12-methyl-tridecanoyl, iso-C14) + CoA  (cytosol)
   Genes: C820_RS12085 and C820_RS08185

38. isopentadecanoyl-1-acylglycerol-3-phosphate O-acyltransferase (ACOAAGPATI15), EC 2.3.1.51
   1-isopentadecanoyl-sn-glycerol 3-phosphate (13-methyl-tetradecanoyl, iso-C15) + fa3coa,Iso-C15:0 CoA Isopentadecanoyl-CoA → CoA + H+ + 1,2-diisopentadecanoyl-sn-glycerol 3-phosphate (13-methyl-tetradecanoyl, iso-C15)  (cytosol)
   Genes: C820_RS07870 or C820_RS04720

39. isopentadecanoyl-phosphatidate cytidylyltransferase (DASYNI15), EC 2.7.7.41
   CTP + H+ + 1,2-diisopentadecanoyl-sn-glycerol 3-phosphate (13-methyl-tetradecanoyl, iso-C15) → CDP-1,2-diisopentadecanoylglycerol (13-methyl-tetradecanoyl, iso-C15) + Diphosphate  (cytosol)
   Genes: C820_RS00950

40. isopentadecanoyl-CDPdiacylglycerolsn-glycerol-3-phosphate 3-phosphatidyltransferase (PGSAI15), EC 2.7.8.5
   CDP-1,2-diisopentadecanoylglycerol (13-methyl-tetradecanoyl, iso-C15) + Glycerol 3-phosphate → CMP + H+ + Phosphatidylglycerophosphate (13-methyltetradecanoyl, iso-C15)  (cytosol)
   Genes: C820_RS06390

41. isopentadecanoyl-glycerol-3-phosphate O-acyltransferase (G3PATI15), EC 2.3.1.15
   Glycerol 3-phosphate + H+ + fa3coa,Iso-C15:0 CoA Isopentadecanoyl-CoA → 1-isopentadecanoyl-sn-glycerol 3-phosphate (13-methyl-tetradecanoyl, iso-C15) + CoA  (cytosol)
   Genes: C820_RS08185 and C820_RS12085

42. isoheptadecanoyl-1-acylglycerol-3-phosphate O-acyltransferase (ACOAAGPATI17), EC 2.3.1.51
   1-isoheptadecanoyl-sn-glycerol 3-phosphate (15-methyl-hexadecanoyl, iso-C17) + fa11coa, Iso-C17:0 CoA Isoheptadecanoyl-CoA → CoA + 1,2-diisoheptadecanoyl-sn-glycerol 3-phosphate (15-methyl-hexadecanoyl, iso-C17)  (cytosol)
   Genes: C820_RS04720 or C820_RS07870

43. isoheptadecanoyl-phosphatidate cytidylyltransferase (DASYNI17), EC 2.7.7.41
   CTP + H+ + 1,2-diisoheptadecanoyl-sn-glycerol 3-phosphate (15-methyl-hexadecanoyl, iso-C17) → CDP-1,2-diisoheptadecanoylglycerol (15-methyl-hexadecanoyl, iso-C17) + Diphosphate  (cytosol)
   Genes: C820_RS00950

44. isoheptadecanoyl-CDPdiacylglycerolsn-glycerol-3-phosphate 3-phosphatidyltransferase (PGSAI17), EC 2.7.8.5
   CDP-1,2-diisoheptadecanoylglycerol (15-methyl-hexadecanoyl, iso-C17) + Glycerol 3-phosphate → CMP + H+ + Phosphatidylglycerophosphate (15-methyl-hexadecanoyl, iso-C17)  (cytosol)
   Genes: C820_RS06390

45. isoheptadecanoyl-Phosphatidylglycerophosphate phosphohydrolase (PGPPI17), EC 3.1.3.27
   H2O + Phosphatidylglycerophosphate (15-methyl-hexadecanoyl, iso-C17) → Phosphatidylglycerol (15-methyl-hexadecanoyl, iso-C17) + phosphate  (cytosol)

46. isoheptadecanoyl-CDPdiacylglycerol-serine O-phosphatidyltransferase (PSSAI17), EC 2.7.8.8
   CDP-1,2-diisoheptadecanoylglycerol (15-methyl-hexadecanoyl, iso-C17) + L-serine → CMP + H+ + Phosphatidylserine (15-methyl-hexadecanoyl, iso-C17)  (cytosol)

47. isoheptadecanoyl-phosphatidylserine decarboxylase (PSDI17), EC 4.1.1.65
   H+ + Phosphatidylserine (15-methyl-hexadecanoyl, iso-C17) → CO2 + Phosphatidylethanolamine (15-methyl-hexadecanoyl, iso-C17)  (cytosol)

48. isoheptadecanoyl-glycerol-3-phosphate O-acyltransferase (G3PATI17), EC 2.3.1.15
   Glycerol 3-phosphate + fa11coa, Iso-C17:0 CoA Isoheptadecanoyl-CoA → 1-isoheptadecanoyl-sn-glycerol 3-phosphate (15-methyl-hexadecanoyl, iso-C17) + CoA  (cytosol)
   Genes: C820_RS12085 and C820_RS08185

49. isohexadecanoyl-1-acylglycerol-3-phosphate O-acyltransferase (ACOAAGPATI16), EC 2.3.1.51
   1-isohexadecanoyl-sn-glycerol 3-phosphate (14-methyl-pentadecanoyl, iso-C16) + fa6coa,Iso-C16:0 CoA Isohexadecanoyl-CoA → CoA + H+ + 1,2-diisohexadecanoyl-sn-glycerol 3-phosphate (14-methyl-pentadecanoyl, iso-C16)  (cytosol)
   Genes: C820_RS07870 or C820_RS04720

50. isohexadecanoyl-phosphatidate cytidylyltransferase (DASYNI16), EC 2.7.7.41
   CTP + H+ + 1,2-diisohexadecanoyl-sn-glycerol 3-phosphate (14-methyl-pentadecanoyl, iso-C16) → CDP-1,2-diisohexadecanoylglycerol (14-methyl-pentadecanoyl, iso-C16) + Diphosphate  (cytosol)
   Genes: C820_RS00950

51. isohexadecanoyl-CDPdiacylglycerolsn-glycerol-3-phosphate 3-phosphatidyltransferase (PGSAI16), EC 2.7.8.5
   CDP-1,2-diisohexadecanoylglycerol (14-methyl-pentadecanoyl, iso-C16) + Glycerol 3-phosphate → CMP + H+ + Phosphatidylglycerophosphate (14-methylpentadecanoyl, iso-C16)  (cytosol)
   Genes: C820_RS06390

52. isohexadecanoyl-glycerol-3-phosphate O-acyltransferase (G3PATI16), EC 2.3.1.15
   Glycerol 3-phosphate + H+ + fa6coa,Iso-C16:0 CoA Isohexadecanoyl-CoA → 1-isohexadecanoyl-sn-glycerol 3-phosphate (14-methyl-pentadecanoyl, iso-C16) + CoA  (cytosol)
   Genes: C820_RS12085 and C820_RS08185

53. anteisopentadecanoyl-1-acylglycerol-3-phosphate O-acyltransferase (ACOAAGPATAI15), EC 2.3.1.51
   1-anteisopentadecanoyl-sn-glycerol 3-phosphate (12-methyl-tetradecanoyl, anteiso-C15) + fa4coa,Anteiso-C15:0 CoA Anteisopentadecanoyl-CoA → CoA + H+ + 1,2-dianteisopentadecanoyl-sn-glycerol 3-phosphate (12-methyl-tetradecanoyl, anteiso-C15)  (cytosol)
   Genes: C820_RS07870 or C820_RS04720

54. anteisopentadecanoyl-phosphatidate cytidylyltransferase (DASYNAI15), EC 2.7.7.41
   CTP + H+ + 1,2-dianteisopentadecanoyl-sn-glycerol 3-phosphate (12-methyl-tetradecanoyl, anteiso-C15) → CDP-1,2-dianteisopentadecanoylglycerol (12-methyl-tetradecanoyl, anteiso-C15) + Diphosphate  (cytosol)
   Genes: C820_RS00950

55. anteisopentadecanoyl-CDPdiacylglycerolsn-glycerol-3-phosphate 3-phosphatidyltransferase (PGSAAI15), EC 2.7.8.5
   CDP-1,2-dianteisopentadecanoylglycerol (12-methyl-tetradecanoyl, anteiso-C15) + Glycerol 3-phosphate → CMP + H+ + Phosphatidylglycerophosphate (12-methyl-tetradecanoyl, anteiso-C15)  (cytosol)
   Genes: C820_RS06390

56. anteisopentadecanoyl-glycerol-3-phosphate O-acyltransferase (G3PATAI15), EC 2.3.1.15
   fa4coa,Anteiso-C15:0 CoA Anteisopentadecanoyl-CoA + Glycerol 3-phosphate + H+ → 1-anteisopentadecanoyl-sn-glycerol 3-phosphate (12-methyl-tetradecanoyl, anteiso-C15) + CoA  (cytosol)
   Genes: C820_RS12085 and C820_RS08185

57. anteisoheptadecanoyl-1-acylglycerol-3-phosphate O-acyltransferase (ACOAAGPATAI17), EC 2.3.1.51
   1-anteisoheptadecanoyl-sn-glycerol 3-phosphate (14-methyl-hexadecanoyl, anteiso-C17) + fa12coa,Anteiso-C17:0 CoA Anteisoheptadecanoyl-CoA → CoA + 1,2-dianteisoheptadecanoyl-sn-glycerol 3-phosphate (14-methyl-hexadecanoyl, anteiso-C17)  (cytosol)
   Genes: C820_RS04720 or C820_RS07870

58. anteisoheptadecanoyl-phosphatidate cytidylyltransferase (DASYNAI17), EC 2.7.7.41
   CTP + H+ + 1,2-dianteisoheptadecanoyl-sn-glycerol 3-phosphate (14-methyl-hexadecanoyl, anteiso-C17) → CDP-1,2-dianteisoheptadecanoylglycerol (14-methyl-hexadecanoyl, anteiso-C17) + Diphosphate  (cytosol)
   Genes: C820_RS00950

59. anteisoheptadecanoyl-CDPdiacylglycerolsn-glycerol-3-phosphate 3-phosphatidyltransferase (PGSAAI17), EC 2.7.8.5
   CDP-1,2-dianteisoheptadecanoylglycerol (14-methyl-hexadecanoyl, anteiso-C17) + Glycerol 3-phosphate → CMP + H+ + Phosphatidylglycerophosphate (14-methyl-hexadecanoyl, anteiso-C17)  (cytosol)
   Genes: C820_RS06390

60. anteisoheptadecanoyl-Phosphatidylglycerophosphate phosphohydrolase (PGPPAI17), EC 3.1.3.27
   H2O + Phosphatidylglycerophosphate (14-methyl-hexadecanoyl, anteiso-C17) → Phosphatidylglycerol (14-methyl-hexadecanoyl, anteiso-C17) + phosphate  (cytosol)

61. anteisoheptadecanoyl-CDPdiacylglycerol-serine O-phosphatidyltransferase (PSSAAI17), EC 2.7.8.8
   CDP-1,2-dianteisoheptadecanoylglycerol (14-methyl-hexadecanoyl, anteiso-C17) + L-serine → CMP + H+ + Phosphatidylserine (14-methyl-hexadecanoyl, anteiso-C17)  (cytosol)

62. anteisoheptadecanoyl-phosphatidylserine decarboxylase (PSDAI17), EC 4.1.1.65
   H+ + Phosphatidylserine (14-methyl-hexadecanoyl, anteiso-C17) → CO2 + Phosphatidylethanolamine (14-methyl-hexadecanoyl, anteiso-C17)  (cytosol)

63. anteisoheptadecanoyl-glycerol-3-phosphate O-acyltransferase (G3PATAI17), EC 2.3.1.15
   fa12coa,Anteiso-C17:0 CoA Anteisoheptadecanoyl-CoA + Glycerol 3-phosphate → 1-anteisoheptadecanoyl-sn-glycerol 3-phosphate (14-methyl-hexadecanoyl, anteiso-C17) + CoA  (cytosol)
   Genes: C820_RS08185 and C820_RS12085

64. Lysophospholipase L1 (2-acylglycerophosphoethanolamine, n-C12:0) (LPLIPAL1E120), EC 3.1.1.5
   1-Acyl-sn-glycero-3-phosphoethanolamine (n-C12:0) + H2O → laurate + sn-Glycero-3-phosphoethanolamine + H+  (cytosol)
   Genes: C820_RS12250

65. Lysophospholipase L1 (2-acylglycerophosphoethanolamine, n-C14:0) (LPLIPAL1E140), EC 3.1.1.5
   1-Acyl-sn-glycero-3-phosphoethanolamine (n-C14:0) + H2O → sn-Glycero-3-phosphoethanolamine + H+ + tetradecanoate (n-C14:0)  (cytosol)
   Genes: C820_RS12250

66. Lysophospholipase L1 (2-acylglycerophosphoethanolamine, n-C14:1) (LPLIPAL1E141), EC 3.1.1.5
   1-Acyl-sn-glycero-3-phosphoethanolamine (n-C14:1) + H2O → sn-Glycero-3-phosphoethanolamine + H+ + tetradecenoate (n-C14:1)  (cytosol)
   Genes: C820_RS12250

67. Lysophospholipase L1 (2-acylglycerophosphoethanolamine, n-C16:0) (LPLIPAL1E160), EC 3.1.1.5
   1-Acyl-sn-glycero-3-phosphoethanolamine (n-C16:0) + H2O → sn-Glycero-3-phosphoethanolamine + H+ + Hexadecanoate (n-C16:0)  (cytosol)
   Genes: C820_RS12250

68. Lysophospholipase L1 (2-acylglycerophosphoethanolamine, n-C16:1) (LPLIPAL1E161), EC 3.1.1.5
   1-Acyl-sn-glycero-3-phosphoethanolamine (n-C16:1) + H2O → sn-Glycero-3-phosphoethanolamine + H+ + Hexadecenoate (n-C16:1)  (cytosol)
   Genes: C820_RS12250

69. Lysophospholipase L1 (2-acylglycerophosphoethanolamine, n-C18:0) (LPLIPAL1E180), EC 3.1.1.5
   1-Acyl-sn-glycero-3-phosphoethanolamine (n-C18:0) + H2O → sn-Glycero-3-phosphoethanolamine + H+ + octadecanoate (n-C18:0)  (cytosol)
   Genes: C820_RS12250

70. Lysophospholipase L1 (2-acylglycerophosphoethanolamine, n-C18:1) (LPLIPAL1E181), EC 3.1.1.5
   1-Acyl-sn-glycero-3-phosphoethanolamine (n-C18:1) + H2O → sn-Glycero-3-phosphoethanolamine + H+ + octadecenoate (n-C18:1)  (cytosol)
   Genes: C820_RS12250

71. Lysophospholipase L1 (2-acylglycerophosphoglycerol, n-C12:0) (LPLIPAL1G120), EC 3.1.1.5
   1-Acyl-sn-glycero-3-phosphoglycerol (n-C12:0) + H2O → laurate + Glycerophosphoglycerol + H+  (cytosol)
   Genes: C820_RS12250

72. Lysophospholipase L1 (2-acylglycerophosphoglycerol, n-C14:0) (LPLIPAL1G140), EC 3.1.1.5
   1-Acyl-sn-glycero-3-phosphoglycerol (n-C14:0) + H2O → Glycerophosphoglycerol + H+ + tetradecanoate (n-C14:0)  (cytosol)
   Genes: C820_RS12250

73. Lysophospholipase L1 (2-acylglycerophosphoglycerol, n-C14:1) (LPLIPAL1G141), EC 3.1.1.5
   1-Acyl-sn-glycero-3-phosphoglycerol (n-C14:1) + H2O → Glycerophosphoglycerol + H+ + tetradecenoate (n-C14:1)  (cytosol)
   Genes: C820_RS12250

74. Lysophospholipase L1 (2-acylglycerophosphoglycerol, n-C16:0) (LPLIPAL1G160), EC 3.1.1.5
   1-Acyl-sn-glycero-3-phosphoglycerol (n-C16:0) + H2O → Glycerophosphoglycerol + H+ + Hexadecanoate (n-C16:0)  (cytosol)
   Genes: C820_RS12250

75. Lysophospholipase L1 (2-acylglycerophosphoglycerol, n-C16:1) (LPLIPAL1G161), EC 3.1.1.5
   1-Acyl-sn-glycero-3-phosphoglycerol (n-C16:1) + H2O → Glycerophosphoglycerol + H+ + Hexadecenoate (n-C16:1)  (cytosol)
   Genes: C820_RS12250

76. Lysophospholipase L1 (2-acylglycerophosphoglycerol, n-C18:0) (LPLIPAL1G180), EC 3.1.1.5
   1-Acyl-sn-glycero-3-phosphoglycerol (n-C18:0) + H2O → Glycerophosphoglycerol + H+ + octadecanoate (n-C18:0)  (cytosol)
   Genes: C820_RS12250

77. Lysophospholipase L1 (2-acylglycerophosphoglycerol, n-C18:1) (LPLIPAL1G181), EC 3.1.1.5
   1-Acyl-sn-glycero-3-phosphoglycerol (n-C18:1) + H2O → Glycerophosphoglycerol + H+ + octadecenoate (n-C18:1)  (cytosol)
   Genes: C820_RS12250

78. Lysophospholipase L2 (2-acylglycerophosphotidate, n-C12:0) (LPLIPAL2A120), EC 3.1.1.5
   2-dodecanoyl-sn-glycerol 3-phosphate + H2O → laurate + Glycerol 3-phosphate + 2 H+  (cytosol)
   Genes: C820_RS12250

79. glycerol-3-phosphate acyltransferase (C12:0) (G3PAT120), EC 2.3.1.15
   Dodecanoyl-ACP (n-C12:0ACP) + Glycerol 3-phosphate → 1-acyl-sn-glycerol 3-phosphate(2-) + acyl carrier protein  (cytosol)
   Genes: C820_RS12085 and C820_RS08185

80. 1-tetradecanoyl-sn-glycerol 3-phosphate O-acyltransferase (n-C12:0) (AGPAT120), EC 2.3.1.51
   1-acyl-sn-glycerol 3-phosphate(2-) + Dodecanoyl-ACP (n-C12:0ACP) → acyl carrier protein + 1,2-didodecanoyl-sn-glycerol 3-phosphate  (cytosol)
   Genes: C820_RS04720 or C820_RS07870

81. CDP-diacylglycerol synthetase (n-C12:0) (DASYN120), EC 2.7.7.41
   CTP + H+ + 1,2-didodecanoyl-sn-glycerol 3-phosphate → CDP-1,2-didodecanoylglycerol + Diphosphate  (cytosol)
   Genes: C820_RS00950

82. Phosphatidylglycerol synthase (n-C12:0) (PGSA120), EC 2.7.8.5
   CDP-1,2-didodecanoylglycerol + Glycerol 3-phosphate → CMP + H+ + Phosphatidylglycerophosphate (didodecanoyl, n-C12:0)  (cytosol)
   Genes: C820_RS06390

83. Lysophospholipase L1 (2-acylglycerophosphotidate, n-C12:0) (LPLIPAL1A120), EC 3.1.1.5
   1-acyl-sn-glycerol 3-phosphate(2-) + H2O → laurate + Glycerol 3-phosphate + H+  (cytosol)
   Genes: C820_RS12250

84. glycerol-3-phosphate acyltransferase (C14:0) (G3PAT140), EC 2.3.1.15
   Glycerol 3-phosphate + Myristoyl-ACP (n-C14:0ACP) → 1-tetradecanoyl-sn-glycerol 3-phosphate + acyl carrier protein  (cytosol)
   Genes: C820_RS12085 and C820_RS08185

85. 1-tetradecanoyl-sn-glycerol 3-phosphate O-acyltransferase (n-C14:0) (AGPAT140), EC 2.3.1.51
   1-tetradecanoyl-sn-glycerol 3-phosphate + Myristoyl-ACP (n-C14:0ACP) → acyl carrier protein + 1,2-ditetradecanoyl-sn-glycerol 3-phosphate  (cytosol)
   Genes: C820_RS07870 or C820_RS04720

86. Lysophospholipase L1 (2-acylglycerophosphotidate, n-C14:0) (LPLIPAL1A140), EC 3.1.1.5
   1-tetradecanoyl-sn-glycerol 3-phosphate + H2O → Glycerol 3-phosphate + H+ + tetradecanoate (n-C14:0)  (cytosol)
   Genes: C820_RS12250

87. glycerol-3-phosphate acyltransferase (C14:1) (G3PAT141), EC 2.3.1.15
   Glycerol 3-phosphate + cis-tetradec-7-enoyl-[acyl-carrier protein] (n-C14:1) → 1-tetradec-7-enoyl-sn-glycerol 3-phosphate + acyl carrier protein  (cytosol)
   Genes: C820_RS12085 and C820_RS08185

88. 1-tetradec-7-enoyl-sn-glycerol 3-phosphate O-acyltransferase (n-C14:1) (AGPAT141), EC 2.3.1.51
   1-tetradec-7-enoyl-sn-glycerol 3-phosphate + cis-tetradec-7-enoyl-[acyl-carrier protein] (n-C14:1) → acyl carrier protein + 1,2-ditetradec-7-enoyl-sn-glycerol 3-phosphate  (cytosol)
   Genes: C820_RS04720 or C820_RS07870

89. CDP-diacylglycerol synthetase (n-C14:1) (DASYN141), EC 2.7.7.41
   CTP + H+ + 1,2-ditetradec-7-enoyl-sn-glycerol 3-phosphate → CDP-1,2-ditetradec-7-enoylglycerol + Diphosphate  (cytosol)
   Genes: C820_RS00950

90. Phosphatidylglycerol synthase (n-C14:1) (PGSA141), EC 2.7.8.5
   CDP-1,2-ditetradec-7-enoylglycerol + Glycerol 3-phosphate → CMP + H+ + Phosphatidylglycerophosphate (ditetradec-7-enoyl, n-C14:1)  (cytosol)
   Genes: C820_RS06390

91. Lysophospholipase L1 (2-acylglycerophosphotidate, n-C14:1) (LPLIPAL1A141), EC 3.1.1.5
   1-tetradec-7-enoyl-sn-glycerol 3-phosphate + H2O → Glycerol 3-phosphate + H+ + tetradecenoate (n-C14:1)  (cytosol)
   Genes: C820_RS12250

92. glycerol-3-phosphate acyltransferase (C16:0) (G3PAT160), EC 2.3.1.15
   Glycerol 3-phosphate + Palmitoyl-ACP (n-C16:0ACP) → 1-hexadecanoyl-sn-glycerol 3-phosphate + acyl carrier protein  (cytosol)
   Genes: C820_RS12085 and C820_RS08185

93. 1-hexadecanoyl-sn-glycerol 3-phosphate O-acyltransferase (n-C16:0) (AGPAT160), EC 2.3.1.51
   1-hexadecanoyl-sn-glycerol 3-phosphate + Palmitoyl-ACP (n-C16:0ACP) → acyl carrier protein + 1,2-dihexadecanoyl-sn-glycerol 3-phosphate  (cytosol)
   Genes: C820_RS04720 or C820_RS07870

94. Lysophospholipase L1 (2-acylglycerophosphotidate, n-C16:0) (LPLIPAL1A160), EC 3.1.1.5
   1-hexadecanoyl-sn-glycerol 3-phosphate + H2O → Glycerol 3-phosphate + H+ + Hexadecanoate (n-C16:0)  (cytosol)
   Genes: C820_RS12250

95. glycerol-3-phosphate acyltransferase (C16:1) (G3PAT161), EC 2.3.1.15
   Glycerol 3-phosphate + cis-hexadec-9-enoyl-[acyl-carrier protein] (n-C16:1) → 1-hexadec-9-enoyl-sn-glycerol 3-phosphate + acyl carrier protein  (cytosol)
   Genes: C820_RS12085 and C820_RS08185

96. 1-hexadec-7-enoyl-sn-glycerol 3-phosphate O-acyltransferase (n-C16:1) (AGPAT161), EC 2.3.1.51
   1-hexadec-9-enoyl-sn-glycerol 3-phosphate + cis-hexadec-9-enoyl-[acyl-carrier protein] (n-C16:1) → acyl carrier protein + 1,2-dihexadec-9-enoyl-sn-glycerol 3-phosphate  (cytosol)
   Genes: C820_RS07870 or C820_RS04720

97. CDP-diacylglycerol synthetase (n-C16:1) (DASYN161), EC 2.7.7.41
   CTP + H+ + 1,2-dihexadec-9-enoyl-sn-glycerol 3-phosphate → CDP-1,2-dihexadec-9-enoylglycerol + Diphosphate  (cytosol)
   Genes: C820_RS00950

98. Phosphatidylglycerol synthase (n-C16:1) (PGSA161), EC 2.7.8.5
   CDP-1,2-dihexadec-9-enoylglycerol + Glycerol 3-phosphate → CMP + H+ + Phosphatidylglycerophosphate (dihexadec-9-enoyl, n-C16:1)  (cytosol)
   Genes: C820_RS06390

99. Lysophospholipase L1 (2-acylglycerophosphotidate, n-C16:1) (LPLIPAL1A161), EC 3.1.1.5
   1-hexadec-9-enoyl-sn-glycerol 3-phosphate + H2O → Glycerol 3-phosphate + H+ + Hexadecenoate (n-C16:1)  (cytosol)
   Genes: C820_RS12250

100. glycerol-3-phosphate acyltransferase (C18:0) (G3PAT180), EC 2.3.1.15
   Glycerol 3-phosphate + Octadecanoyl-ACP (n-C18:0ACP) → 1-octadecanoyl-sn-glycerol 3-phosphate + acyl carrier protein  (cytosol)
   Genes: C820_RS12085 and C820_RS08185

101. 1-octadecanoyl-sn-glycerol 3-phosphate O-acyltransferase (n-C18:0) (AGPAT180), EC 2.3.1.51
   1-octadecanoyl-sn-glycerol 3-phosphate + Octadecanoyl-ACP (n-C18:0ACP) → acyl carrier protein + 1,2-dioctadecanoyl-sn-glycerol 3-phosphate  (cytosol)
   Genes: C820_RS07870 or C820_RS04720

102. Lysophospholipase L1 (2-acylglycerophosphotidate, n-C18:0) (LPLIPAL1A180), EC 3.1.1.5
   1-octadecanoyl-sn-glycerol 3-phosphate + H2O → Glycerol 3-phosphate + H+ + octadecanoate (n-C18:0)  (cytosol)
   Genes: C820_RS12250

103. glycerol-3-phosphate acyltransferase (C18:1) (G3PAT181), EC 2.3.1.15
   Glycerol 3-phosphate + cis-octadec-11-enoyl-[acyl-carrier protein] (n-C18:1) → 1-octadec-11-enoyl-sn-glycerol 3-phosphate + acyl carrier protein  (cytosol)
   Genes: C820_RS08185 and C820_RS12085

104. 1-octadec-7-enoyl-sn-glycerol 3-phosphate O-acyltransferase (n-C18:1) (AGPAT181), EC 2.3.1.51
   1-octadec-11-enoyl-sn-glycerol 3-phosphate + cis-octadec-11-enoyl-[acyl-carrier protein] (n-C18:1) → acyl carrier protein + 1,2-dioctadec-11-enoyl-sn-glycerol 3-phosphate  (cytosol)
   Genes: C820_RS07870 or C820_RS04720

105. CDP-diacylglycerol synthetase (n-C18:1) (DASYN181), EC 2.7.7.41
   CTP + H+ + 1,2-dioctadec-11-enoyl-sn-glycerol 3-phosphate → CDP-1,2-dioctadec-11-enoylglycerol + Diphosphate  (cytosol)
   Genes: C820_RS00950

106. Phosphatidylglycerol synthase (n-C18:1) (PGSA181), EC 2.7.8.5
   CDP-1,2-dioctadec-11-enoylglycerol + Glycerol 3-phosphate → CMP + H+ + Phosphatidylglycerophosphate (dioctadec-11-enoyl, n-C18:1)  (cytosol)
   Genes: C820_RS06390

107. Lysophospholipase L1 (2-acylglycerophosphotidate, n-C18:1) (LPLIPAL1A181), EC 3.1.1.5
   1-octadec-11-enoyl-sn-glycerol 3-phosphate + H2O → Glycerol 3-phosphate + H+ + octadecenoate (n-C18:1)  (cytosol)
   Genes: C820_RS12250

108. glycerol-3-phosphate cytidylyltransferase (G3PCT), EC 2.7.7.39
   CTP + Glycerol 3-phosphate + H+ → CDPglycerol + Diphosphate  (cytosol)

109. Glycerol-3-Phosphate Dehydrogenase (NAD) (G3PD1), EC 1.1.1.94
   Glycerol 3-phosphate + NAD+ ⇌ Dihydroxyacetone phosphate + H+ + NADH  (cytosol)
   Genes: C820_RS03010 or C820_RS12080

110. glycerol-3-phosphate dehydrogenase (NADP) (G3PD2), EC 1.1.1.94
   Glycerol 3-phosphate + NADP+ → Dihydroxyacetone phosphate + H+ + NADPH  (cytosol)
   Genes: C820_RS12080 or C820_RS03010

111. Lysophospholipase L2 (2-acylglycerophosphotidate, n-C14:0) (LPLIPAL2A140), EC 3.1.1.5
   2-tetradecanoyl-sn-glycerol 3-phosphate + H2O → Glycerol 3-phosphate + 2 H+ + tetradecanoate (n-C14:0)  (cytosol)
   Genes: C820_RS12250

112. Lysophospholipase L2 (2-acylglycerophosphotidate, n-C14:1) (LPLIPAL2A141), EC 3.1.1.5
   2-tetradec-7-enoyl-sn-glycerol 3-phosphate + H2O → Glycerol 3-phosphate + 2 H+ + tetradecenoate (n-C14:1)  (cytosol)
   Genes: C820_RS12250

113. Lysophospholipase L2 (2-acylglycerophosphotidate, n-C16:0) (LPLIPAL2A160), EC 3.1.1.5
   2-hexadecanoyl-sn-glycerol 3-phosphate + H2O → Glycerol 3-phosphate + 2 H+ + Hexadecanoate (n-C16:0)  (cytosol)
   Genes: C820_RS12250

114. Lysophospholipase L2 (2-acylglycerophosphotidate, n-C16:1) (LPLIPAL2A161), EC 3.1.1.5
   2-hexadec-9-enoyl-sn-glycerol 3-phosphate + H2O → Glycerol 3-phosphate + 2 H+ + Hexadecenoate (n-C16:1)  (cytosol)
   Genes: C820_RS12250

115. Lysophospholipase L2 (2-acylglycerophosphotidate, n-C18:0) (LPLIPAL2A180), EC 3.1.1.5
   2-octadecanoyl-sn-glycerol 3-phosphate + H2O → Glycerol 3-phosphate + 2 H+ + octadecanoate (n-C18:0)  (cytosol)
   Genes: C820_RS12250

116. Lysophospholipase L2 (2-acylglycerophosphotidate, n-C18:1) (LPLIPAL2A181), EC 3.1.1.5
   2-octadec-11-enoyl-sn-glycerol 3-phosphate + H2O → Glycerol 3-phosphate + 2 H+ + octadecenoate (n-C18:1)  (cytosol)
   Genes: C820_RS12250

117. Lysophospholipase L2 (2-acylglycerophosphoethanolamine, n-C12:0) (LPLIPAL2E120), EC 3.1.1.5
   2-Acyl-sn-glycero-3-phosphoethanolamine (n-C12:0) + H2O → laurate + sn-Glycero-3-phosphoethanolamine + H+  (cytosol)
   Genes: C820_RS12250

118. Lysophospholipase L2 (2-acylglycerophosphoethanolamine, n-C14:0) (LPLIPAL2E140), EC 3.1.1.5
   2-Acyl-sn-glycero-3-phosphoethanolamine (n-C14:0) + H2O → sn-Glycero-3-phosphoethanolamine + H+ + tetradecanoate (n-C14:0)  (cytosol)
   Genes: C820_RS12250

119. Lysophospholipase L2 (2-acylglycerophosphoethanolamine, n-C14:1) (LPLIPAL2E141), EC 3.1.1.5
   2-Acyl-sn-glycero-3-phosphoethanolamine (n-C14:1) + H2O → sn-Glycero-3-phosphoethanolamine + H+ + tetradecenoate (n-C14:1)  (cytosol)
   Genes: C820_RS12250

120. Lysophospholipase L2 (2-acylglycerophosphoethanolamine, n-C16:0) (LPLIPAL2E160), EC 3.1.1.5
   2-Acyl-sn-glycero-3-phosphoethanolamine (n-C16:0) + H2O → sn-Glycero-3-phosphoethanolamine + H+ + Hexadecanoate (n-C16:0)  (cytosol)
   Genes: C820_RS12250

121. Lysophospholipase L2 (2-acylglycerophosphoethanolamine, n-C16:1) (LPLIPAL2E161), EC 3.1.1.5
   2-Acyl-sn-glycero-3-phosphoethanolamine (n-C16:1) + H2O → sn-Glycero-3-phosphoethanolamine + H+ + Hexadecenoate (n-C16:1)  (cytosol)
   Genes: C820_RS12250

122. Lysophospholipase L2 (2-acylglycerophosphoethanolamine, n-C18:0) (LPLIPAL2E180), EC 3.1.1.5
   2-Acyl-sn-glycero-3-phosphoethanolamine (n-C18:0) + H2O → sn-Glycero-3-phosphoethanolamine + H+ + octadecanoate (n-C18:0)  (cytosol)
   Genes: C820_RS12250

123. Lysophospholipase L2 (2-acylglycerophosphoethanolamine, n-C18:1) (LPLIPAL2E181), EC 3.1.1.5
   2-Acyl-sn-glycero-3-phosphoethanolamine (n-C18:1) + H2O → sn-Glycero-3-phosphoethanolamine + H+ + octadecenoate (n-C18:1)  (cytosol)
   Genes: C820_RS12250

124. Lysophospholipase L2 (2-acylglycerophosphoglycerol, n-C12:0) (LPLIPAL2G120), EC 3.1.1.5
   2-Acyl-sn-glycero-3-phosphoglycerol (n-C12:0) + H2O → laurate + Glycerophosphoglycerol + H+  (cytosol)
   Genes: C820_RS12250

125. Lysophospholipase L2 (2-acylglycerophosphoglycerol, n-C14:0) (LPLIPAL2G140), EC 3.1.1.5
   2-Acyl-sn-glycero-3-phosphoglycerol (n-C14:0) + H2O → Glycerophosphoglycerol + H+ + tetradecanoate (n-C14:0)  (cytosol)
   Genes: C820_RS12250

126. Lysophospholipase L2 (2-acylglycerophosphoglycerol, n-C14:1) (LPLIPAL2G141), EC 3.1.1.5
   2-Acyl-sn-glycero-3-phosphoglycerol (n-C14:1) + H2O → Glycerophosphoglycerol + H+ + tetradecenoate (n-C14:1)  (cytosol)
   Genes: C820_RS12250

127. Lysophospholipase L2 (2-acylglycerophosphoglycerol, n-C16:0) (LPLIPAL2G160), EC 3.1.1.5
   2-Acyl-sn-glycero-3-phosphoglycerol (n-C16:0) + H2O → Glycerophosphoglycerol + H+ + Hexadecanoate (n-C16:0)  (cytosol)
   Genes: C820_RS12250

128. Lysophospholipase L2 (2-acylglycerophosphoglycerol, n-C16:1) (LPLIPAL2G161), EC 3.1.1.5
   2-Acyl-sn-glycero-3-phosphoglycerol (n-C16:1) + H2O → Glycerophosphoglycerol + H+ + Hexadecenoate (n-C16:1)  (cytosol)
   Genes: C820_RS12250

129. Lysophospholipase L2 (2-acylglycerophosphoglycerol, n-C18:0) (LPLIPAL2G180), EC 3.1.1.5
   2-Acyl-sn-glycero-3-phosphoglycerol (n-C18:0) + H2O → Glycerophosphoglycerol + H+ + octadecanoate (n-C18:0)  (cytosol)
   Genes: C820_RS12250

130. Lysophospholipase L2 (2-acylglycerophosphoglycerol, n-C18:1) (LPLIPAL2G181), EC 3.1.1.5
   2-Acyl-sn-glycero-3-phosphoglycerol (n-C18:1) + H2O → Glycerophosphoglycerol + H+ + octadecenoate (n-C18:1)  (cytosol)
   Genes: C820_RS12250